Ribosome - Xanthomonas citri pv. citri MN10
KEGG pathway xcw03010
Organism: Xanthomonas citri pv. citri MN10 (Prokaryotes > Bacteria > other Gammaproteobacteria > Xanthomonas)
Genes are placed on KEGG's reference pathway by orthology. The organism may not use every step.
Class: Genetic Information Processing > Translation

## Genes
J162_02459: SSU ribosomal protein S1P [K02945]
J162_01564: SSU ribosomal protein S2P [K02967]
J162_01101: SSU ribosomal protein S3P [K02982]
J162_01118: SSU ribosomal protein S4P [K02986]
J162_01112: SSU ribosomal protein S5P [K02988]
J162_01770: SSU ribosomal protein S6P [K02990]
J162_01091: SSU ribosomal protein S7P [K02992]
J162_01109: SSU ribosomal protein S8P [K02994]
J162_00607: SSU ribosomal protein S9P [K02996]
J162_01094: SSU ribosomal protein S10P [K02946]
J162_01117: SSU ribosomal protein S11P [K02948]
J162_01090: SSU ribosomal protein S12P [K02950]
J162_01116: SSU ribosomal protein S13P [K02952]
J162_01108: SSU ribosomal protein S14P [K02954]
J162_02850: SSU ribosomal protein S15P [K02956]
J162_01430: SSU ribosomal protein S16P [K02959]
J162_01104: SSU ribosomal protein S17P [K02961]
J162_01771: SSU ribosomal protein S18P [K02963]
J162_01099: SSU ribosomal protein S19P [K02965]
J162_01389: SSU ribosomal protein S20P [K02968]
J162_04028: SSU ribosomal protein S21P [K02970]
J162_01084: LSU ribosomal protein L1P [K02863]
J162_01098: LSU ribosomal protein L2P [K02886]
J162_01095: LSU ribosomal protein L3P [K02906]
J162_01096: LSU ribosomal protein L4P [K02926]
J162_01107: LSU ribosomal protein L5P [K02931]
J162_01110: LSU ribosomal protein L6P [K02933]
J162_01086: LSU ribosomal protein L12P [K02935]
J162_01772: LSU ribosomal protein L9P [K02939]
J162_01085: LSU ribosomal protein L10P [K02864]
J162_01083: LSU ribosomal protein L11P [K02867]
J162_00606: LSU ribosomal protein L13P [K02871]
J162_01105: LSU ribosomal protein L14P [K02874]
J162_01114: LSU ribosomal protein L15P [K02876]
J162_01102: LSU ribosomal protein L16P [K02878]
J162_01120: LSU ribosomal protein L17P [K02879]
J162_01111: LSU ribosomal protein L18P [K02881]
J162_01433: LSU ribosomal protein L19P [K02884]
J162_02761: LSU ribosomal protein L20P [K02887]
J162_01386: LSU ribosomal protein L21P [K02888]
J162_01100: LSU ribosomal protein L22P [K02890]
J162_01097: LSU ribosomal protein L23P [K02892]
J162_01106: LSU ribosomal protein L24P [K02895]
J162_01073: LSU ribosomal protein L25P [K02897]
J162_01387: LSU ribosomal protein L27P [K02899]
J162_04292: LSU ribosomal protein L28P [K02902]
J162_01103: LSU ribosomal protein L29P [K02904]
J162_01113: LSU ribosomal protein L30P [K02907]
J162_03553: LSU ribosomal protein L31P [K02909]
J162_01253: LSU ribosomal protein L32P [K02911]
J162_04291: LSU ribosomal protein L33P [K02913]
J162_04513: LSU ribosomal protein L34P [K02914]
J162_02762: LSU ribosomal protein L35P [K02916]
J162_02461: LSU ribosomal protein L36P [K02919]
J162_04052: 16S ribosomal RNA [K01977]
J162_04428: 16S ribosomal RNA [K01977]
J162_04048: 23S ribosomal RNA [K01980]
J162_04424: 23S ribosomal RNA [K01980]
J162_04047: 5S ribosomal RNA [K01985]
J162_04423: 5S ribosomal RNA [K01985]
